EMBL GEMs Flavonifractor plautii YL31: Tyrosine metabolism
Organism: Flavonifractor plautii YL31
3 reactions and 2 genes.
The model file names no subsystems; reactions are grouped by the subsystem or pathway that their identifiers have in BiGG, VMH, KEGG or MetaCyc, so a group may be only a fragment of its pathway.

- 5-Carboxymethyl-2-hydroxymuconate => 5-Carboxy-2-oxohept-3-enedioate in the cytosol. 5 carboxymethyl 2 hydroxymuconate delta isomerase (EC 5.3.3.10), no gene assigned.
- 2-Hydroxyhepta-2-4-dienedioate <=> 2-Oxohept-3-ene-1,7-dioate in the cytosol. 2-hydroxyhepta-2,4-diene-1,7-dioate isomerase, encoded by WP_065534696.1.
- H2O + 2-Oxohept-3-ene-1,7-dioate => 2,4-Dihydroxyhept-2-enedioate in the cytosol. 2-oxo-hept-3-ene-1,7-dioate hydratase (EC 4.2.1.-), encoded by WP_089413457.1.